Organism: Caenorhabditis elegans
Category: Metabolic

Description
A triglyceride (TG, triacylglycerol, TAG, or triacylglyceride) is an ester derived from glycerol and three fatty acids. Triglycerides are the main constituents of body fat in humans and other animals, as well as vegetable fat (Wikipedia). De novo biosynthesis of triglycerides is also known as the phosphatidic acid pathway. All membrane-localized enzymes are coloured dark green in the image. First, dihydroxyacetone phosphate (or glycerone phosphate) from glycolysis is used by the cytoplasmic enzyme glycerol-3-phosphate dehydrogenase [NAD(+)] to synthesize sn-glycerol 3-phosphate. Second, the mitochondrial outer membrane enzyme glycerol-3-phosphate acyltransferase esterifies an acyl-group to the sn-1 position of sn-glycerol 3-phosphate to form 1-acyl-sn-glycerol 3-phosphate (lysophosphatidic acid or LPA). The next three steps are localized to the endoplasmic reticulum membrane. The enzyme 1-acyl-sn-glycerol-3-phosphate acyltransferase converts LPA into phosphatidic acid (1,2-diacyl-sn-glycerol 3-phosphate) by esterifying an acyl-group to the sn-2 position of the glycerol backbone. Next, phosphatidate phosphatase catalyzes the conversion of phosphatidic acid into diacylglycerol. Last, the enzyme diacylglycerol O-acyltransferase synthesizes triacylglycerol from diacylglycerol and a fatty acyl-CoA.

Steps
1. NADH + Dihydroxyacetone phosphate + Hydrogen Ion => NAD + Glycerol 3-phosphate; catalysed by Glycerol-3-phosphate dehydrogenase [NAD(+)], cytoplasmic (gpdh-2)
2. Tetradecanoyl-CoA + Glycerol 3-phosphate => Coenzyme A + LPA(14:0/0:0); catalysed by Probable glycerol-3-phosphate acyltransferase, mitochondrial (acl-6)
3. Transport: LPA(14:0/0:0) [Mitochondrial Outer Membrane] => LPA(14:0/0:0) [Endoplasmic Reticulum Membrane]
4. alpha-Linolenoyl-CoA + LPA(14:0/0:0) => Coenzyme A + PA(14:0/18:3(9Z,12Z,15Z)); catalysed by Putative 1-acyl-sn-glycerol-3-phosphate acyltransferase acl-1 (acl-1)
5. Water + PA(14:0/18:3(9Z,12Z,15Z)) => DG(14:0/18:3(9Z,12Z,15Z)/0:0) + Phosphate; catalysed by LiPIN (Mammalian lipodystrophy associated) homolog (lpin-1)
6. Eicosanoyl-CoA + DG(14:0/18:3(9Z,12Z,15Z)/0:0) => Coenzyme A + TG(14:0/18:3(9Z,12Z,15Z)/20:0); catalysed by O-acyltransferase (mboa-2)

Linked pathways
Glycolysis via Dihydroxyacetone phosphate

Proteins
Probable glycerol-3-phosphate dehydrogenase 2 (gpdh-2, P34517); O-acyltransferase (mboa-2, Q9NCE1); LiPIN (Mammalian lipodystrophy associated) homolog (lpin-1, Q9XXT5); Putative 1-acyl-sn-glycerol-3-phosphate acyltransferase acl-1 (acl-1, Q93841); Probable glycerol-3-phosphate acyltransferase, mitochondrial (acl-6, Q22949)

Metabolites
Coenzyme A; DG(14:0/18:3(9Z,12Z,15Z)/0:0); Dihydroxyacetone phosphate; Eicosanoyl-CoA; Glycerol 3-phosphate; Hydrogen Ion; LPA(14:0/0:0); NAD; NADH; PA(14:0/18:3(9Z,12Z,15Z)); Phosphate; TG(14:0/18:3(9Z,12Z,15Z)/20:0); Tetradecanoyl-CoA; Water; alpha-Linolenoyl-CoA

Pathway: De Novo Triacylglycerol Biosynthesis TG(14:0/18:3(9Z,12Z,15Z)/20:0) (SMP0085561, PW086580)